Pathway: Microbial metabolism in diverse environments - Spermophilus citellus (European ground squirrel)
KEGG pathway scil01120
Organism: Spermophilus citellus (European ground squirrel)
Genes are placed on KEGG's reference pathway by orthology. The organism may not use every step.
Only part of this genome's gene assignments is listed here.
Class: Pathway map

Pentose phosphate pathway, oxidative phase, glucose-6P => ribulose-5P (module M00006, partly present):
(1) beta-D-Glucose 6-phosphate <=> D-Glucono-1,5-lactone 6-phosphate. Reaction R02736 or R10907.
(2) D-Glucono-1,5-lactone 6-phosphate <=> 6-Phospho-D-gluconate. Reaction R02035.
(3) 6-Phospho-D-gluconate <=> D-Ribulose 5-phosphate. 6-Phospho-D-gluconate + NADP+ <=> D-Ribulose 5-phosphate + CO2 + NADPH + H+ (R01528, EC 1.1.1.44). Catalysed by 6-phosphogluconate dehydrogenase: PGD (308656336). Alternatively: 6-Phospho-D-gluconate + NAD+ <=> D-Ribulose 5-phosphate + CO2 + NADH + H+ (R10221, EC 1.1.1.343). Catalysed by 6-phosphogluconate dehydrogenase: PGD.

Further reactions:
- Acetyl-CoA <=> Malonyl-CoA. ATP + Acetyl-CoA + HCO3- <=> ADP + Orthophosphate + Malonyl-CoA (R00742, EC 6.4.1.2). Catalysed by acetyl-CoA carboxylase / biotin carboxylase 2: ACACB (308644632).
- 3-Hydroxypropionyl-CoA <=> Propenoyl-CoA. 3-Hydroxypropionyl-CoA <=> Propenoyl-CoA + H2O (R03045, EC 4.2.1.17). Catalysed by enoyl-CoA hydratase: ECHS1 (308634253); enoyl-CoA hydratase / long-chain 3-hydroxyacyl-CoA dehydrogenase: HADHA (308632515).
- Propanoyl-CoA <=> (S)-Methylmalonyl-CoA. ATP + Propanoyl-CoA + HCO3- <=> ADP + Orthophosphate + (S)-Methylmalonyl-CoA (R01859, EC 6.4.1.3). Catalysed by propionyl-CoA carboxylase alpha subunit: PCCA (308651022); propionyl-CoA carboxylase beta subunit: PCCB (308653994).
- (R)-Methylmalonyl-CoA <=> Succinyl-CoA (R00833, EC 5.4.99.2). Catalysed by methylmalonyl-CoA mutase: MMUT (308650134).
- Succinate <=> Fumarate. Quinone + Succinate <=> Hydroquinone + Fumarate (R02164, EC 1.3.5.1). Catalysed by succinate dehydrogenase (ubiquinone) cytochrome b560 subunit: SDHC (308656937).
- Fumarate <=> (S)-Malate. (S)-Malate <=> Fumarate + H2O (R01082, EC 4.2.1.2). Catalysed by fumarate hydratase, class II: FH (308650838).
- Crotonoyl-CoA <=> (S)-3-Hydroxybutanoyl-CoA. (S)-3-Hydroxybutanoyl-CoA <=> Crotonoyl-CoA + H2O (R03026, EC 4.2.1.17). Catalysed by enoyl-CoA hydratase: ECHS1; enoyl-CoA hydratase / long-chain 3-hydroxyacyl-CoA dehydrogenase: HADHA.
- Pyruvate <=> Oxaloacetate. ATP + Pyruvate + HCO3- <=> ADP + Orthophosphate + Oxaloacetate (R00344, EC 6.4.1.1). Catalysed by pyruvate carboxylase: PC (308642203).
- Oxaloacetate <=> (S)-Malate. (S)-Malate + NAD+ <=> Oxaloacetate + NADH + H+ (R00342, EC 1.1.1.37). Catalysed by malate dehydrogenase: MDH2 (308650874).
- Isocitrate <=> cis-Aconitate. Isocitrate <=> cis-Aconitate + H2O (R01900, EC 4.2.1.3). Catalysed by aconitate hydratase: ACO1 (308640864), ACO2 (308658049), LOC308658784 (308658784).
- cis-Aconitate <=> Citrate. Citrate <=> cis-Aconitate + H2O (R01325, EC 4.2.1.3). Catalysed by aconitate hydratase: ACO1, ACO2, LOC308658784.
- Citrate <=> Acetyl-CoA. ATP + Citrate + CoA <=> ADP + Orthophosphate + Acetyl-CoA + Oxaloacetate (R00352, EC 2.3.3.8). Catalysed by ATP citrate (pro-S)-lyase: ACLY (308635955).
- 2-Oxoglutarate <=> L-Glutamate. L-Glutamate + NADP+ + H2O <=> 2-Oxoglutarate + Ammonia + NADPH + H+ (R00248, EC 1.4.1.3). Catalysed by glutamate dehydrogenase (NAD(P)+): GLUD1 (308633943), LOC308635562 (308635562).
- D-Glyceraldehyde 3-phosphate <=> Glycerone phosphate (R01015, EC 5.3.1.1). Catalysed by triosephosphate isomerase (TIM): LOC308655269 (308655269), TPI1 (308657598).
- D-Glyceraldehyde 3-phosphate + Glycerone phosphate <=> D-Fructose 1,6-bisphosphate. D-Fructose 1,6-bisphosphate <=> Glycerone phosphate + D-Glyceraldehyde 3-phosphate (R01068, EC 4.1.2.13). Catalysed by fructose-bisphosphate aldolase, class I: ALDOB (308634129), ALDOC (308636930), ALDOA (308650978).
- D-Erythrose 4-phosphate + Glycerone phosphate <=> Sedoheptulose 1,7-bisphosphate. Sedoheptulose 1,7-bisphosphate <=> Glycerone phosphate + D-Erythrose 4-phosphate (R01829, EC 4.1.2.13). Catalysed by fructose-bisphosphate aldolase, class I: ALDOB, ALDOC, ALDOA.
- Hydroxypyruvate <=> D-Glycerate. D-Glycerate + NAD+ <=> Hydroxypyruvate + NADH + H+ (R01388, EC 1.1.1.81). Catalysed by glyoxylate/hydroxypyruvate reductase: GRHPR (308642221).
- 5-Carboxy-2-pentenoyl-CoA <=> (3S)-3-Hydroxyadipyl-CoA. 5-Carboxy-2-pentenoyl-CoA + H2O <=> (3S)-3-Hydroxyadipyl-CoA (R06942, EC 4.2.1.17). Catalysed by enoyl-CoA hydratase: ECHS1; enoyl-CoA hydratase / long-chain 3-hydroxyacyl-CoA dehydrogenase: HADHA.
- Oxaloacetate <=> L-Aspartate. L-Aspartate + 2-Oxoglutarate <=> Oxaloacetate + L-Glutamate (R00355, EC 2.6.1.1). Catalysed by aspartate aminotransferase, mitochondrial: GOT2 (308637758), LOC308648768 (308648768).
- Acetate <=> Acetyl-CoA. ATP + Acetate + CoA <=> AMP + Diphosphate + Acetyl-CoA (R00235, EC 6.2.1.1). Catalysed by acetyl-CoA synthetase: ACSS1 (308647526), ACSS2 (308647915).
- (2R)-3-Sulfolactate <=> 3-Sulfopyruvate. (2R)-3-Sulfolactate + NAD+ <=> 3-Sulfopyruvate + NADH + H+ (R07136, EC 1.1.1.37). Catalysed by malate dehydrogenase: MDH2.
- Glycerone <=> Glycerone phosphate. ATP + Glycerone <=> ADP + Glycerone phosphate (R01011, EC 2.7.1.29). Catalysed by triose/dihydroxyacetone kinase / FAD-AMP lyase (cyclizing): TKFC (308658768).
- D-Fructose 6-phosphate <=> D-Fructose 1,6-bisphosphate. ATP + D-Fructose 6-phosphate <=> ADP + D-Fructose 1,6-bisphosphate (R00756, EC 2.7.1.11). Catalysed by 6-phosphofructokinase 1: PFKP (308651413), PFKL (308653026), PFKM (308657864).
- Acetaldehyde <=> Acetate. Acetaldehyde + NAD+ + H2O <=> Acetate + NADH + H+ (R00710, EC 1.2.1.3). Catalysed by aldehyde dehydrogenase family 9 member A1: ALDH9A1 (308651446).
- Glycolate <=> Glyoxylate. Glycolate + NADP+ <=> Glyoxylate + NADPH + H+ (R00465, EC 1.1.1.79). Catalysed by glyoxylate/hydroxypyruvate reductase: GRHPR.
- Succinate <=> Succinyl-CoA. ITP + Succinate + CoA <=> IDP + Orthophosphate + Succinyl-CoA (R00727, EC 6.2.1.4). Catalysed by succinyl-CoA synthetase alpha subunit: SUCLG1 (308633071); succinyl-CoA synthetase beta subunit: SUCLG2 (308638510), SUCLA2 (308638692).
- Fumarate + Acetoacetate <=> 4-Fumarylacetoacetate. Acetoacetate + Fumarate <=> 4-Fumarylacetoacetate + H2O (R01364, EC 3.7.1.2). Catalysed by fumarylacetoacetase: FAH (308647886).
- Pyruvate <=> Phosphoenolpyruvate. ATP + Pyruvate <=> ADP + Phosphoenolpyruvate (R00200, EC 2.7.1.40). Catalysed by pyruvate kinase: PKM (308647709).
- Pyruvate <=> Acetyl-CoA. Pyruvate + CoA + NAD+ <=> Acetyl-CoA + CO2 + NADH + H+ (R00209, EC 1.2.1.104). Catalysed by pyruvate dehydrogenase E1 component subunit beta: PDHB (308644166); dihydrolipoyl dehydrogenase: DLD (308643606).
- L-Glutamate <=> 2-Oxoglutarate. L-Glutamate + NAD+ + H2O <=> 2-Oxoglutarate + Ammonia + NADH + H+ (R00243, EC 1.4.1.3). Catalysed by glutamate dehydrogenase (NAD(P)+): GLUD1, LOC308635562.
- 2-Oxoglutarate <=> Succinyl-CoA. 2-Oxoglutarate + CoA + NAD+ <=> Succinyl-CoA + CO2 + NADH + H+ (R08549, EC 1.2.1.105). Catalysed by 2-oxoglutarate dehydrogenase E1 component: OGDHL (308634619), OGDH (308643758); dihydrolipoyl dehydrogenase: DLD.
- L-Glutamate <=> 4-Aminobutanoate. L-Glutamate <=> 4-Aminobutanoate + CO2 (R00261, EC 4.1.1.15). Catalysed by glutamate decarboxylase: GAD1 (308630741), GAD2 (308652071).
- L-Glutamate <=> L-Glutamyl-tRNA(Glu). tRNA(Glu) + L-Glutamate + ATP <=> L-Glutamyl-tRNA(Glu) + Diphosphate + AMP (R05578, EC 6.1.1.17). Catalysed by glutamyl-tRNA synthetase: EARS2 (308651138); bifunctional glutamyl/prolyl-tRNA synthetase: EPRS1 (308650923).
- Porphobilinogen <=> Hydroxymethylbilane. 4 Porphobilinogen + H2O <=> Hydroxymethylbilane + 4 Ammonia (R00084, EC 2.5.1.61). Catalysed by hydroxymethylbilane synthase: HMBS (308636130).
- Hydroxymethylbilane <=> Uroporphyrinogen III. Hydroxymethylbilane <=> Uroporphyrinogen III + H2O (R03165, EC 4.2.1.75). Catalysed by uroporphyrinogen-III synthase: UROS (308634246).
- Isocitrate <=> 2-Oxoglutarate. Isocitrate + NAD+ <=> 2-Oxoglutarate + CO2 + NADH + H+ (R00709, EC 1.1.1.41). Catalysed by isocitrate dehydrogenase (NAD+): IDH3G (308639616), IDH3B (308647547), IDH3A (308648414), LOC308657905 (308657905).
- L-Pipecolate <=> (S)-2,3,4,5-Tetrahydropyridine-2-carboxylate. L-Pipecolate + Oxygen <=> (S)-2,3,4,5-Tetrahydropyridine-2-carboxylate + Hydrogen peroxide (R02204, EC 1.5.3.7). Catalysed by sarcosine oxidase / L-pipecolate oxidase: PIPOX (308637003).
- 2-Phospho-D-glycerate <=> 3-Phospho-D-glycerate (R01518, EC 5.4.2.11). Catalysed by 2,3-bisphosphoglycerate-dependent phosphoglycerate mutase: PGAM1 (308633953), PGAM2 (308644423); bisphosphoglycerate/phosphoglycerate mutase: BPGM (308645506), LOC308657096 (308657096).
- 4-Maleylacetoacetate <=> 4-Fumarylacetoacetate (R03181, EC 5.2.1.2). Catalysed by maleylacetoacetate isomerase: GSTZ1 (308646981).
- 3-Fumarylpyruvate <=> Fumarate + Pyruvate. 3-Fumarylpyruvate + H2O <=> Fumarate + Pyruvate (R01085, EC 3.7.1.5). Catalysed by acylpyruvate hydrolase: FAHD1 (308652364).
- Gentisate aldehyde <=> 2,5-Dihydroxybenzoate. 2,5-Dihydroxybenzoate + Hydrogen peroxide <=> Gentisate aldehyde + Oxygen + H2O (R02657, EC 1.2.3.1). Catalysed by aldehyde oxidase: AOX1 (308630784), LOC308630785 (308630785), LOC308630786 (308630786).
- 5-Methyltetrahydrofolate <=> 5,10-Methylenetetrahydrofolate. 5-Methyltetrahydrofolate + NADP+ <=> 5,10-Methylenetetrahydrofolate + NADPH + H+ (R01224, EC 1.5.1.53). Catalysed by methylenetetrahydrofolate reductase (NADPH): MTHFR (308657372).
- D-Gluconic acid <=> 6-Phospho-D-gluconate. ATP + D-Gluconic acid <=> ADP + 6-Phospho-D-gluconate (R01737, EC 2.7.1.12). Catalysed by gluconokinase: IDNK (308633664).
- Xanthine <=> Urate. Xanthine + NAD+ + H2O <=> Urate + NADH + H+ (R02103, EC 1.17.1.4). Catalysed by xanthine dehydrogenase/oxidase: XDH (308632885).
- Allantoate <=> (S)-Ureidoglycolate + Urea. Allantoate + H2O <=> (S)-Ureidoglycolate + Urea (R02422, EC 3.5.3.4). Catalysed by allantoicase: ALLC (308632702).
- 3'-Phosphoadenylyl sulfate <=> Adenylyl sulfate. 3'-Phosphoadenylyl sulfate + H2O <=> Adenylyl sulfate + Orthophosphate (R00508, EC 3.1.3.7). Catalysed by 3'(2'), 5'-bisphosphate nucleotidase: BPNT1 (308651714).
- UDP-glucose <=> UDP-glucuronate. UDP-glucose + H2O + 2 NAD+ <=> UDP-glucuronate + 2 NADH + 2 H+ (R00286, EC 1.1.1.22). Catalysed by UDPglucose 6-dehydrogenase: UGDH (308655091).
- O-Phospho-L-serine <=> L-Serine. O-Phospho-L-serine + H2O <=> L-Serine + Orthophosphate (R00582, EC 3.1.3.3). Catalysed by phosphoserine phosphatase: LOC308649660 (308649660).
- Ethanol <=> Acetaldehyde. Ethanol + NADP+ <=> Acetaldehyde + NADPH + H+ (R00746, EC 1.1.1.2). Catalysed by alcohol dehydrogenase (NADP+): AKR1A1 (308656152).
- D-Fructose 1-phosphate <=> Glycerone phosphate. D-Fructose 1-phosphate <=> Glycerone phosphate + D-Glyceraldehyde (R02568, EC 4.1.2.13). Catalysed by fructose-bisphosphate aldolase, class I: ALDOB, ALDOC, ALDOA.
- alpha-D-Glucose <=> beta-D-Glucose (R01602, EC 5.1.3.3). Catalysed by aldose 1-epimerase: LOC308632152 (308632152), LOC308632565 (308632565).
- D-Glucono-1,5-lactone <=> D-Gluconic acid. D-Glucono-1,5-lactone + H2O <=> D-Gluconic acid (R01519, EC 3.1.1.17). Catalysed by gluconolactonase: RGN (308639156).
- beta-D-Glucose <=> beta-D-Glucose 6-phosphate. ATP + beta-D-Glucose <=> ADP + beta-D-Glucose 6-phosphate (R01600, EC 2.7.1.1). Catalysed by hexokinase: HK2 (308632725), HK1 (308634321), HKDC1 (308634322), HK3 (308653599).
- alpha-D-Glucose <=> alpha-D-Glucose 6-phosphate. ATP + alpha-D-Glucose <=> ADP + alpha-D-Glucose 6-phosphate (R01786, EC 2.7.1.1). Catalysed by hexokinase: HK2, HK1, HKDC1, HK3.
- D-Glucose 1-phosphate <=> alpha-D-Glucose 6-phosphate (R00959, EC 5.4.2.2). Catalysed by phosphoglucomutase: PGM1 (308655839).
- Benzoyl phosphate <=> Benzoate. Benzoyl phosphate + H2O <=> Benzoate + Orthophosphate (R01421, EC 3.6.1.7). Catalysed by acylphosphatase: ACYP2 (308633004), LOC308646121 (308646121), LOC308655015 (308655015).
- Pyridoxal <=> 4-Pyridoxate. Pyridoxal + Oxygen + H2O <=> 4-Pyridoxate + Hydrogen peroxide (R01709, EC 1.2.3.1). Catalysed by aldehyde oxidase: AOX1, LOC308630785, LOC308630786.
- L-Threonine <=> Glycine. L-Threonine <=> Glycine + Acetaldehyde (R00751, EC 4.1.2.48). Catalysed by threonine aldolase: LOC308636298 (308636298).
- epsilon-Caprolactone <=> 6-Hydroxyhexanoic acid. epsilon-Caprolactone + H2O <=> 6-Hydroxyhexanoic acid (R03751, EC 3.1.1.17). Catalysed by gluconolactonase: RGN.
- 6-Hydroxyhexanoic acid <=> Adipate semialdehyde. 6-Hydroxyhexanoic acid + NADP+ <=> Adipate semialdehyde + NADPH + H+ (R05231, EC 1.1.1.2). Catalysed by alcohol dehydrogenase (NADP+): AKR1A1.
- 2,4-Diamino-6-nitrotoluene <=> 4-Acetamido-2-amino-6-nitrotoluene. 2,4-Diamino-6-nitrotoluene + Acetyl-CoA <=> 4-Acetamido-2-amino-6-nitrotoluene + CoA (R08036, EC 2.3.1.5). Catalysed by arylamine N-acetyltransferase: LOC308635214 (308635214), LOC308635362 (308635362).

Other genes on the map:
- AMACR (308651631): alpha-methylacyl-CoA racemase [K01796; EC 5.1.99.4]
